One subsystem of Path2Models BMID000000141041, a genome-scale metabolic model of Scheffersomyces stipitis (strain ATCC 58785 / CBS 6054 / NBRC 10063 / NRRL Y-11545): 41 reactions and 31 genes.
The model assigns no subsystems; reactions are grouped by the KEGG pathway of their KEGG reaction, so a group may be only a fragment of its pathway. Arrows are two-way because the pipeline did not curate directions.

1. L-serine hydro-lyase (adding homocysteine; L-cystathionine-forming), EC 4.2.1.22
   H2O + L-cystathionine dizwitterion <=> homocysteine zwitterion + L-serine  (intracellular)
   Genes: CYS4

2. L-cystathionine L-homocysteine-lyase (deaminating; pyruvate-forming), EC 4.4.1.8
   H2O + L-cystathionine dizwitterion <=> homocysteine zwitterion + NH4(+) + pyruvate  (intracellular)
   Genes: STR3

3. 5-Methyltetrahydropteroyltri-L-glutamate:L-homocysteine S-methyltransferase, EC 2.1.1.14
   homocysteine zwitterion + 5-methyltetrahydropteroyltri-L-glutamate(4-) <=> tetrahydropteroyltri-L-glutamate(4-) + L-methionine zwitterion  (intracellular)
   Genes: MET6 or SAM4

4. R07396, EC 2.6.1.2, 2.6.1.42, 2.6.1.5, 2.6.1.57, 2.6.1.6, 2.6.1.73
   4-methylthio-2-oxobutanoate + L-glutamate <=> 2-oxoglutarate + L-methionine zwitterion  (intracellular)
   Genes: ARO8

5. L-cysteate:2-oxoglutarate aminotransferase, EC 2.6.1.1
   2-oxoglutarate + L-cysteate(1-) <=> 3-sulfonatopyruvate(2-) + L-glutamate  (intracellular)
   Genes: AAT22 or AAT21 or AAT1

6. 3-sulfino-L-alanine:2-oxoglutarate aminotransferase, EC 2.6.1.-, 2.6.1.1
   2-oxoglutarate + 3-sulfino-L-alanine <=> 3-sulfinyl-pyruvate + L-glutamate  (intracellular)
   Genes: AAT22 or AAT21 or AAT1

7. L-Cysteine:2-oxoglutarate aminotransferase, EC 2.6.1.1, 2.6.1.3
   2-oxoglutarate + L-cysteine zwitterion <=> 3-mercaptopyruvate + L-glutamate  (intracellular)
   Genes: AAT22 or AAT21 or AAT1

8. 3-Mercaptopyruvate:cyanide sulfurtransferase, EC 2.8.1.2
   pyruvate + trioxidosulfanidosulfate(1-) <=> 3-mercaptopyruvate + HSO(3)(-)  (intracellular)
   Genes: THT5

9. L-cysteine:2-oxoglutarate aminotransferase, EC 2.6.1.1
   2-oxoglutarate + L-cysteine zwitterion <=> 3-mercaptopyruvate + glutamate(1-)  (intracellular)
   Genes: AAT22 or AAT21 or AAT1

10. O-acetyl-L-homoserine acetate-lyase (L-homocysteine forming), EC 2.5.1.49
   H(+) + thioredoxin + trioxidosulfanidosulfate(1-) + O-acetyl-L-homoserine zwitterion <=> homocysteine zwitterion + thioredoxin disulfide + acetate + HSO(3)(-)  (intracellular)
   Genes: STR2 or PICST_59680 or MET15

11. O3-acetyl-L-serine:hydrogen-sulfide 2-amino-2-carboxyethyltransferase, EC 2.5.1.47, 2.5.1.49, 2.5.1.65, 4.2.99.8
   acetate + L-cysteine zwitterion <=> O-acetyl-L-serine zwitterion + hydrogen sulfide  (intracellular)
   Genes: CYK2 or MET15 or CYK1

12. O4-succinyl-L-homoserine:hydrogen sulfide S-(3-amino-3-carboxypropyl)transferase, EC 2.5.1.-, 2.5.1.48, 4.2.99.9
   O-succinyl-L-homoserinate(1-) + hydrogen sulfide <=> homocysteine zwitterion + succinate(2-)  (intracellular)
   Genes: STR2 or PICST_59680

13. S-Adenosyl-L-homocysteine hydrolase, EC 3.3.1.1
   S-adenosyl-L-homocysteine + H2O <=> homocysteine zwitterion + adenosine  (intracellular)
   Genes: SAH1

14. S-Adenosyl-L-methionine:L-homocysteine S-methyltransferase, EC 2.1.1.-, 2.1.1.10
   H(+) + S-adenosyl-L-homocysteine + L-methionine zwitterion <=> homocysteine zwitterion + S-adenosyl-L-methionine  (intracellular)
   Genes: SAM4 or MET6

15. S-adenosyl-L-methionine carboxy-lyase [(5-deoxy-5-adenosyl)(3-aminopropyl)methylsulfonium-forming], EC 4.1.1.50
   H(+) + S-adenosyl-L-methionine <=> CO(2) + S-adenosylmethioninaminium  (intracellular)
   Genes: SPE2

16. S-adenosylmethioninamine:putrescine 3-aminopropyltransferase, EC 2.5.1.16
   H(+) + spermidine(3+) + 5'-S-methyl-5'-thioadenosine <=> putrescine + S-adenosylmethioninaminium  (intracellular)
   Genes: SPE3

17. S-adenosylmethioninamine:spermidine 3-aminopropyltransferase, EC 2.5.1.16, 2.5.1.22
   H(+) + 5'-S-methyl-5'-thioadenosine + spermine(4+) <=> spermidine(3+) + S-adenosylmethioninaminium  (intracellular)
   Genes: SPE3

18. ATP:L-methionine S-adenosyltransferase, EC 2.5.1.6
   H2O + ATP + L-methionine zwitterion <=> diphosphate(3-) + S-adenosyl-L-methionine + phosphate  (intracellular)
   Genes: SAM2

19. O-acetyl-L-homoserine:hydrogen sulfide S-(3-amino-3-carboxypropyl)transferase, EC 2.5.1.49, 4.2.99.10, 4.2.99.8
   O-acetyl-L-homoserine zwitterion + hydrogen sulfide <=> homocysteine zwitterion + acetate  (intracellular)
   Genes: MET15 or STR2 or PICST_59680

20. O-Acetyl-L-homoserine succinate-lyase (adding cysteine), EC 2.5.1.48, 2.5.1.49, 4.2.99.9
   H(+) + acetate + L-cystathionine dizwitterion <=> L-cysteine zwitterion + O-acetyl-L-homoserine zwitterion  (intracellular)
   Genes: STR2 or PICST_59680

21. Acetyl-CoA:L-homoserine O-acetyltransferase, EC 2.3.1.31
   CoA + O-acetyl-L-homoserine zwitterion <=> acetyl-CoA(4-) + L-homoserine zwitterion  (intracellular)
   Genes: MET23 or MET2

22. L-Homoserine:NAD+ oxidoreductase, EC 1.1.1.3
   H(+) + NADH(2-) + L-aspartate 4-semialdehyde <=> L-homoserine zwitterion + NAD(+)  (intracellular)
   Genes: HOM6

23. L-homoserine:NADP+ oxidoreductase, EC 1.1.1.3
   H(+) + L-aspartate 4-semialdehyde + NADPH <=> L-homoserine zwitterion + NADP(+)  (intracellular)
   Genes: HOM6

24. L-Aspartate-4-semialdehyde:NADP+ oxidoreductase (phosphorylating), EC 1.2.1.11
   H(+) + 4-phosphonato-L-aspartic acid(2-) + NADPH <=> L-aspartate 4-semialdehyde + NADP(+) + phosphate  (intracellular)
   Genes: HOM2

25. L-cystathionine cysteine-lyase (deaminating; 2-oxobutanoate-forming), EC 4.4.1.1
   H2O + L-cystathionine dizwitterion <=> NH4(+) + 2-oxobutanoate + L-cysteine zwitterion  (intracellular)
   Genes: CYS3

26. O-Succinyl-L-homoserine succinate-lyase (deaminating; 2-oxobutanoate-forming), EC 2.5.1.48, 4.2.99.9
   H(+) + H2O + O-succinyl-L-homoserinate(1-) <=> 2 H(+) + NH4(+) + 2-oxobutanoate + succinate(2-)  (intracellular)
   Genes: STR2 or PICST_59680

27. L-Cystine L-Cysteine-lyase (deaminating), EC 4.4.1.1, 4.4.1.8
   H2O + L-cystine zwitterion <=> NH4(+) + pyruvate + 3-disulfanyl-L-alanine zwitterion  (intracellular)
   Genes: STR3 or CYS3

28. L-Cysteine hydrogen-sulfide-lyase (deaminating; pyruvate-forming), EC 4.1.99.1, 4.4.1.1, 4.4.1.8
   H2O + L-cysteine zwitterion <=> H(+) + NH4(+) + pyruvate + hydrogen sulfide  (intracellular)
   Genes: STR3 or CYS3

29. L-Methionine:oxygen oxidoreductase (deaminating), EC 1.4.3.2
   H2O + dioxygen + L-methionine zwitterion <=> NH4(+) + hydrogen peroxide + 4-methylthio-2-oxobutanoate  (intracellular)
   Genes: ARO8

30. 1,2-dihydroxy-5-(methylthio)pent-1-en-3-one:oxygen oxidoreductase (formate-forming), EC 1.13.11.54
   H(+) + 4-methylthio-2-oxobutanoate + formate <=> dioxygen + 1,2-dihydroxy-3-keto-5-methylthiopentene  (intracellular)
   Genes: PICST_37619

31. 1,2-dihydroxy-5-(methylthio)pent-1-en-3-one:oxygen oxidoreductase (formate- and CO-forming), EC 1.13.11.53
   H(+) + dioxygen + 1,2-dihydroxy-3-keto-5-methylthiopentene <=> H(+) + 3-(methylthio)propionate + carbon monoxide(1+) + formate  (intracellular)
   Genes: PICST_37619

32. 2-hydroxy-5-(methylthio)-3-oxopent-1-enyl phosphate phosphohydrolase, EC 3.1.3.77, 3.1.3.87
   H2O + 5-(methylsulfanyl)-2,3-dioxopentyl phosphate(2-) <=> H(+) + 1,2-dihydroxy-3-keto-5-methylthiopentene + phosphate  (intracellular)
   Genes: PICST_44113

33. L-Cysteine:oxygen oxidoreductase, EC 1.13.11.20
   H(+) + 3-sulfino-L-alanine <=> dioxygen + L-cysteine zwitterion  (intracellular)
   Genes: CDG1

34. O-Succinyl-L-homoserine succinate-lyase (adding cysteine), EC 2.5.1.48, 4.2.99.9
   H(+) + succinate(2-) + L-cystathionine dizwitterion <=> L-cysteine zwitterion + O-succinyl-L-homoserinate(1-)  (intracellular)
   Genes: STR2 or PICST_59680

35. 5-Methyltetrahydrofolate:L-homocysteine S-methyltransferase, EC 2.1.1.13, 2.1.1.14
   L-methionine zwitterion + (6S)-5,6,7,8-tetrahydrofolate <=> homocysteine zwitterion + 5-methyltetrahydrofolate(2-)  (intracellular)
   Genes: SAM4 or MET6

36. Trimethylaminoacetate:L-homosysteine S-methyltransferase, EC 2.1.1.5
   homocysteine zwitterion + betaine <=> N,N-dimethylglycine zwitterion + L-methionine zwitterion  (intracellular)
   Genes: SAM4 or MET6

37. L-methionine:oxidized-thioredoxin S-oxidoreductase, EC 1.8.4.13, 1.8.4.14, 1.8.4.5
   thioredoxin + L-methionine S-oxide <=> thioredoxin disulfide + H2O + L-methionine zwitterion  (intracellular)
   Genes: PICST_48539

38. ATP:L-aspartate 4-phosphotransferase, EC 2.7.2.4
   ATP + L-aspartate(1-) <=> 4-phosphonato-L-aspartic acid(2-) + ADP  (intracellular)
   Genes: HOM3

39. S-methyl-5-thio-D-ribulose-1-phosphate hydro-lyase, EC 4.2.1.109
   H2O + 5-(methylsulfanyl)-2,3-dioxopentyl phosphate(2-) <=> S-methyl-5-thio-D-ribulose 1-phosphate(2-)  (intracellular)
   Genes: MTN2

40. 5-Methylthio-5-deoxy-D-ribose-1-phosphate ketol-isomerase, EC 5.3.1.23
   S-methyl-5-thio-alpha-D-ribose 1-phosphate(2-) <=> S-methyl-5-thio-D-ribulose 1-phosphate(2-)  (intracellular)
   Genes: PICST_40776

41. S-methyl-5'-thioadenosine:phosphate S-methyl-5-thio-alpha-D-ribosyl-transferase, EC 2.4.2.28
   adenine + S-methyl-5-thio-alpha-D-ribose 1-phosphate(2-) <=> 5'-S-methyl-5'-thioadenosine + phosphate  (intracellular)
   Genes: MEU1

Genes: CYS4, CYS3, HOM3, HOM2, HOM6, ARO8, PICST_37619, MTN2, PICST_40776, MEU1, SPE3, SPE2, PICST_48539, STR3, MET6, SAM4, SAM2, SAH1, STR2, PICST_59680, PICST_44113, CYK2, MET15, CYK1, AAT22, AAT21, AAT1, CDG1, THT5, MET23, MET2

Subsystem: Cysteine and methionine metabolism